Pathway: Biotin metabolism - Helicobacter pylori SJM180
KEGG pathway hpm00780
Organism: Helicobacter pylori SJM180 (Prokaryotes > Bacteria > Campylobacterota > Helicobacter)
Derived from the reference map by orthology, which does not show that the pathway is active here.
Class: Metabolism > Metabolism of cofactors and vitamins

Biotin biosynthesis, pimeloyl-ACP/CoA => biotin (module M00123, complete in this genome):
1) Pimeloyl-[acyl-carrier protein] => 8-Amino-7-oxononanoate. Pimeloyl-[acyl-carrier protein] + L-Alanine <=> 8-Amino-7-oxononanoate + Acyl-carrier protein + CO2 (R10124, EC 2.3.1.47). Catalysed by 8-amino-7-oxononanoate synthase: HPSJM_03030.
2) New starting compound: Pimeloyl-CoA => 8-Amino-7-oxononanoate. Pimeloyl-CoA + L-Alanine <=> 8-Amino-7-oxononanoate + CoA + CO2 (R03210, EC 2.3.1.47). Catalysed by 8-amino-7-oxononanoate synthase: HPSJM_03030.
3) 8-Amino-7-oxononanoate => 7,8-Diaminononanoate. S-Adenosyl-L-methionine + 8-Amino-7-oxononanoate <=> S-Adenosyl-4-methylthio-2-oxobutanoate + 7,8-Diaminononanoate (R03231, EC 2.6.1.62). Catalysed by adenosylmethionine---8-amino-7-oxononanoate aminotransferase: HPSJM_04985.
4) 7,8-Diaminononanoate => Dethiobiotin. ATP + 7,8-Diaminononanoate + CO2 <=> ADP + Orthophosphate + Dethiobiotin (R03182, EC 6.3.3.3). Catalysed by dethiobiotin synthetase: HPSJM_00165.
5) Dethiobiotin => Biotin. Dethiobiotin + Sulfur donor + 2 S-Adenosyl-L-methionine + 2 e- + 2 H+ <=> Biotin + 2 L-Methionine + 2 5'-Deoxyadenosine (R01078, EC 2.8.1.6). Catalysed by biotin synthase: HPSJM_07110.

Pimeloyl-ACP biosynthesis, BioC-BioH pathway, malonyl-ACP => pimeloyl-ACP (module M00572, partly present):
1) Malonyl-[acyl-carrier protein] => Malonyl-[acp] methyl ester. S-Adenosyl-L-methionine + Malonyl-[acyl-carrier protein] <=> S-Adenosyl-L-homocysteine + Malonyl-[acp] methyl ester (R09543, EC 2.1.1.197). Catalysed by malonyl-CoA O-methyltransferase: HPSJM_06270.
2) Malonyl-[acp] methyl ester => 3-Ketoglutaryl-[acp] methyl ester. Malonyl-[acp] methyl ester + Malonyl-[acyl-carrier protein] <=> 3-Ketoglutaryl-[acp] methyl ester + CO2 + Acyl-carrier protein (R10115, EC 2.3.1.179). Catalysed by 3-oxoacyl-[acyl-carrier-protein] synthase II: HPSJM_02830.
3) 3-Ketoglutaryl-[acp] methyl ester => 3-Hydroxyglutaryl-[acp] methyl ester. 3-Ketoglutaryl-[acp] methyl ester + NADPH + H+ <=> 3-Hydroxyglutaryl-[acp] methyl ester + NADP+ (R10116, EC 1.1.1.100). Catalysed by 3-oxoacyl-[acyl-carrier protein] reductase: fabG (HPSJM_02840).
4) 3-Hydroxyglutaryl-[acp] methyl ester => Enoylglutaryl-[acp] methyl ester. 3-Hydroxyglutaryl-[acp] methyl ester <=> Enoylglutaryl-[acp] methyl ester + H2O (R10117, EC 4.2.1.59). Catalysed by 3-hydroxyacyl-[acyl-carrier-protein] dehydratase: fabZ (HPSJM_07065).
5) Enoylglutaryl-[acp] methyl ester => Glutaryl-[acp] methyl ester. Enoylglutaryl-[acp] methyl ester + NADPH + H+ <=> Glutaryl-[acp] methyl ester + NADP+ (R10118, EC 1.3.1.10). Catalysed by enoyl-[acyl-carrier protein] reductase I: HPSJM_01060.
6) Glutaryl-[acp] methyl ester => 3-Ketopimeloyl-[acp] methyl ester. Glutaryl-[acp] methyl ester + Malonyl-[acyl-carrier protein] <=> 3-Ketopimeloyl-[acp] methyl ester + CO2 + Acyl-carrier protein (R10119, EC 2.3.1.179). Catalysed by 3-oxoacyl-[acyl-carrier-protein] synthase II: HPSJM_02830.
7) 3-Ketopimeloyl-[acp] methyl ester => 3-Hydroxypimeloyl-[acp] methyl ester. 3-Ketopimeloyl-[acp] methyl ester + NADPH + H+ <=> 3-Hydroxypimeloyl-[acp] methyl ester + NADP+ (R10120, EC 1.1.1.100). Catalysed by 3-oxoacyl-[acyl-carrier protein] reductase: fabG.
8) 3-Hydroxypimeloyl-[acp] methyl ester => Enoylpimeloyl-[acp] methyl ester. 3-Hydroxypimeloyl-[acp] methyl ester <=> Enoylpimeloyl-[acp] methyl ester + H2O (R10121, EC 4.2.1.59). Catalysed by 3-hydroxyacyl-[acyl-carrier-protein] dehydratase: fabZ.
9) Enoylpimeloyl-[acp] methyl ester => Pimeloyl-[acyl-carrier protein] methyl ester. Enoylpimeloyl-[acp] methyl ester + NADPH + H+ <=> Pimeloyl-[acyl-carrier protein] methyl ester + NADP+ (R10122, EC 1.3.1.10). Catalysed by enoyl-[acyl-carrier protein] reductase I: HPSJM_01060.
10) Pimeloyl-[acyl-carrier protein] methyl ester => Pimeloyl-[acyl-carrier protein]. Reaction R09725. No gene is listed for this step.

Further reactions:
  8-Amino-7-(carboxyamino)nonanoate => Dethiobiotin. 8-Amino-7-(carboxyamino)nonanoate + ATP <=> Dethiobiotin + ADP + Orthophosphate (R12934, EC 6.3.3.3). Catalysed by dethiobiotin synthetase: HPSJM_00165.
  Biotin => Biotinyl-5'-AMP. ATP + Biotin <=> Diphosphate + Biotinyl-5'-AMP (R01074, EC 6.3.4.15). Catalysed by BirA family transcriptional regulator, biotin operon repressor / biotin---[acetyl-CoA-carboxylase] ligase: HPSJM_05650.
  Biotinyl-5'-AMP => Holo-[carboxylase]. Biotinyl-5'-AMP + Apo-[carboxylase] <=> AMP + Holo-[carboxylase] (R05145, EC 6.3.4.15). Catalysed by BirA family transcriptional regulator, biotin operon repressor / biotin---[acetyl-CoA-carboxylase] ligase: HPSJM_05650.

Modules complete in this genome:
  Biotin biosynthesis, pimeloyl-ACP/CoA => biotin (M00123)
